One subsystem of SRR9275534.asm1 (Gibbons-Lab/2021_microbiome_course_data), a genome-scale metabolic model of an organism or community that the file does not name: 15 reactions and 20 genes.
The model file names no subsystems; reactions are grouped by the subsystem or pathway that their identifiers have in BiGG, VMH, KEGG or MetaCyc, so a group may be only a fragment of its pathway.

- L-Alanine + Glyoxylate <=> Glycine + Pyruvate in the cytosol. Alanine glyoxylate aminotransferase  irreversible (EC 2.6.1.44), encoded by k141_260_19. Rhea 24248, 24249; KEGG R00369; MetaNetX MNXR95618.
- L-Serine + 5,6,7,8-Tetrahydrofolate <=> Glycine + H2O + 5,10-Methylenetetrahydrofolate in the cytosol. Glycine hydroxymethyltransferase, reversible (EC 2.1.2.1), encoded by k141_246_18. Rhea 15481, 15482; KEGG R00945; MetaNetX MNXR100142.
- Acetyl-CoA + Glycine <=> L-2-Amino-3-oxobutanoate + CoA in the cytosol. Glycine C-acetyltransferase (EC 2.3.1.29, 2.3.1.37), encoded by k141_79_12. Rhea 20736, 20737; KEGG R00371; MetaNetX MNXR100313.
- (S)-2-Hydroxyglutarate + NAD+ <=> 2-Oxoglutarate + H+ + NADH in the cytosol. (S)-alpha-hydroxyglutarate dehydrogenase (EC 1.1.1.272, 1.1.1.399), encoded by k141_50_9. MetaNetX MNXR95630.
- NADP+ + D-Serine <=> 2-Aminomalonate semialdehyde + H+ + NADPH in the cytosol. D-serine dehydrogenase, encoded by k141_326_1. Rhea 30107, 30108; MetaNetX MNXR97797.
- NADP+ + L-Serine <=> 2-Aminomalonate semialdehyde + H+ + NADPH in the cytosol. L-serine dehydrogenase (EC 1.1.1.276), encoded by k141_326_1. Rhea 21596, 21597; KEGG R06126; MetaNetX MNXR101242.
- ATP + (R)-Glycerate => D-Glycerate 2-phosphate + ADP + H+ in the cytosol. Glycerate kinase (EC 2.7.1.165, 2.7.1.31), encoded by k141_19_4 or k141_61_44. Rhea 27377, 27378; KEGG R08572; MetaNetX MNXR100329.
- L-Aspartate 4-semialdehyde + H+ + NADH => L-Homoserine + NAD+ in the cytosol. Homoserine dehydrogenase  NADH   irreversible (EC 1.1.1.3), encoded by k141_138_18. Rhea 15757, 15758; KEGG R01773; MetaNetX MNXR100735.
- 3-Phospho-D-glycerate + NAD+ => 3-Phosphohydroxypyruvate + H+ + NADH in the cytosol. Phosphoglycerate dehydrogenase (EC 1.1.1.95), encoded by k141_206_26 or k141_35_19 or k141_50_9 or k141_61_50. Rhea 12641, 12642; KEGG R01513; MetaNetX MNXR102527.
- 3-Phosphohydroxypyruvate + L-Glutamate => 2-Oxoglutarate + O-Phospho-L-serine in the cytosol. Phosphoserine transaminase (EC 2.6.1.52), encoded by k141_190_9 or k141_61_51. Rhea 14329, 14330; KEGG R04173; MetaNetX MNXR103225.
- H2O + O-Phospho-L-serine => Phosphate + L-Serine in the cytosol. Phosphoserine phosphatase (L-serine) (EC 3.1.3.3), encoded by k141_158_9 or (k141_158_9 and k141_239_53). Rhea 21208, 21209; KEGG R00582; MetaNetX MNXR103260.
- L-Serine => Ammonium + Pyruvate in the cytosol. L-serine deaminase (EC 4.3.1.15, 4.3.1.17, 4.3.1.19), encoded by k141_201_87 or k141_270_77. Rhea 19169, 19170; KEGG R00220, R00223; MetaNetX MNXR104339.
- H2O + O-Phospho-L-serine => Phosphate + L-Serine in the periplasm. Phospho-L-serine phosphatase (periplasmic) (EC 3.1.3.3), encoded by k141_239_33. Rhea 21208, 21209; KEGG R00582; MetaNetX MNXR103260.
- D-Serine => Ammonium + Pyruvate in the cytosol. D-serine deaminase (EC 4.3.1.18), encoded by k141_270_77. Rhea 13977, 13978; KEGG R00221; MetaNetX MNXR104338.
- NAD+ + L-Threonine => L-2-Amino-3-oxobutanoate + H+ + NADH in the cytosol. L-threonine dehydrogenase (EC 1.1.1.103), encoded by k141_112_5 or k141_79_13. Rhea 13161, 13162; KEGG R01465; MetaNetX MNXR103402.

Genes: k141_260_19, k141_50_9, k141_326_1, k141_246_18, k141_79_12, k141_19_4, k141_61_44, k141_138_18, k141_206_26, k141_35_19, k141_61_50, k141_190_9, k141_61_51, k141_158_9, k141_239_53, k141_239_33, k141_270_77, k141_201_87, k141_112_5, k141_79_13

Subsystem: Glycine and Serine Metabolism